One subsystem of Mergem of Model Exported from COBRA Toolbox translated to bigg (mergem v1.1.0) (felipeg210303/GEMcompare), a genome-scale metabolic model of an organism or community that the file does not name: 24 reactions and 1 gene.
The model file names no subsystems; reactions are grouped by the subsystem or pathway that their identifiers have in BiGG, VMH, KEGG or MetaCyc, so a group may be only a fragment of its pathway.

1. 1,5-Diaminopentane exchange
   1,5-Diaminopentane =>  (extracellular space)
   Genes: EX

2. 2,3-diaminopropionate exchange
   2,3-diaminopropionate =>  (extracellular space)
   Genes: EX

3. 3-GMP exchange
   Guanosine 3 phosphate =>  (extracellular space)
   Genes: EX

4. Agmatine exchange
   Agmatine =>  (extracellular space)
   Genes: EX

5. Arbutin exchange
   Arbutin =>  (cytoplasm)
   Genes: EX

6. Cellobiose exchange
   Cellobiose =>  (extracellular space)
   Genes: EX

7. Citrate exchange
   Citrate =>  (extracellular space)
   Genes: EX

8. L Cystine exchange
   L Cystine =>  (extracellular space)
   Genes: EX

9. Ethanesulfonate exchange
   Ethanesulfonate =>  (extracellular space)
   Genes: EX

10. Fe3+ exchange
   Iron (Fe3+) <=>  (extracellular space)
   Genes: EX

11. D-Fructuronate exchange
   D-Fructuronate =>  (extracellular space)
   Genes: EX

12. Fumarate exchange
   Fumarate =>  (extracellular space)
   Genes: EX

13. Sn-Glycero-3-phosphoethanolamine exchange
   Sn-Glycero-3-phosphoethanolamine =>  (extracellular space)
   Genes: EX

14. Alpha-D-Galactose 1-phosphate exchange
   Alpha-D-Galactose 1-phosphate =>  (extracellular space)
   Genes: EX

15. D-Galactarate exchange
   D Galactarate =>  (extracellular space)
   Genes: EX

16. Glycine betaine exchange
   Glycine betaine =>  (extracellular space)
   Genes: EX

17. Isethionic acid exchange
   Isethionic acid =>  (extracellular space)
   Genes: EX

18. L-Lyxose exchange
   L-Lyxose =>  (extracellular space)
   Genes: EX

19. D-Mannose 6-phosphate exchange
   D-Mannose 6-phosphate =>  (extracellular space)
   Genes: EX

20. Methanesulfonate exchange
   Methanesulfonate =>  (extracellular space)
   Genes: EX

21. Phosphoenolpyruvate exchange
   Phosphoenolpyruvate =>  (extracellular space)
   Genes: EX

22. O-Phospho-L-serine exchange
   O-Phospho-L-serine =>  (extracellular space)
   Genes: EX

23. Sucrose exchange
   Sucrose =>  (extracellular space)
   Genes: EX

24. L-Threonine exchange
   L-Threonine =>  (extracellular space)
   Genes: EX

Subsystem: Transport, Outer Membrane Porin